Pathway: Metabolic pathways - Streptomyces aureoverticillatus (part 4 of 9)
KEGG pathway saov01100
Organism: Streptomyces aureoverticillatus (Prokaryotes > Bacteria > Actinomycetota > Streptomyces)
Derived from the reference map by orthology, which does not show that the pathway is active here.

Leucine degradation, leucine => acetoacetate + acetyl-CoA (module M00036, partly present):
2. 4-Methyl-2-oxopentanoate + Enzyme N6-(lipoyl)lysine => [Dihydrolipoyllysine-residue (2-methylpropanoyl)transferase] S-(3-methylbutanoyl)dihydrolipoyllysine. 4-Methyl-2-oxopentanoate + Thiamin diphosphate <=> 3-Methyl-1-hydroxybutyl-ThPP + CO2 (R07601, EC 1.2.4.4). Catalysed by 2-oxoisovalerate dehydrogenase E1 component subunit alpha: pdhA (G3H79_17800), pdhA (G3H79_17870); 2-oxoisovalerate dehydrogenase E1 component subunit beta: G3H79_17795, G3H79_17865; 2-oxoisovalerate dehydrogenase E1 component: G3H79_33575. Then: 3-Methyl-1-hydroxybutyl-ThPP + Enzyme N6-(lipoyl)lysine <=> [Dihydrolipoyllysine-residue (2-methylpropanoyl)transferase] S-(3-methylbutanoyl)dihydrolipoyllysine + Thiamin diphosphate (R07602, EC 1.2.4.4). Catalysed by 2-oxoisovalerate dehydrogenase E1 component subunit alpha: pdhA; 2-oxoisovalerate dehydrogenase E1 component subunit beta: G3H79_17795, G3H79_17865; 2-oxoisovalerate dehydrogenase E1 component: G3H79_33575.
3. [Dihydrolipoyllysine-residue (2-methylpropanoyl)transferase] S-(3-methylbutanoyl)dihydrolipoyllysine <=> 3-Methylbutanoyl-CoA + Enzyme N6-(dihydrolipoyl)lysine. 3-Methylbutanoyl-CoA + Enzyme N6-(dihydrolipoyl)lysine <=> CoA + [Dihydrolipoyllysine-residue (2-methylpropanoyl)transferase] S-(3-methylbutanoyl)dihydrolipoyllysine (R04097, EC 2.3.1.168). Catalysed by 2-oxoisovalerate dehydrogenase E2 component (dihydrolipoyl transacylase): G3H79_17790, G3H79_17860.
4. Enzyme N6-(dihydrolipoyl)lysine <=> Enzyme N6-(lipoyl)lysine. Reaction R07618 (lpdA), as in step 6 of module M00009.
5. From the product of step 3: 3-Methylbutanoyl-CoA <=> 3-Methylcrotonyl-CoA. 3-Methylbutanoyl-CoA + FAD <=> 3-Methylcrotonyl-CoA + FADH2 (R04095, EC 1.3.8.7). Catalysed by acyl-CoA dehydrogenase: G3H79_02540, G3H79_08020, G3H79_08160, G3H79_30180.
6. 3-Methylcrotonyl-CoA <=> 3-Methylglutaconyl-CoA. ATP + 3-Methylcrotonyl-CoA + HCO3- <=> ADP + Orthophosphate + 3-Methylglutaconyl-CoA (R04138, EC 6.4.1.4). Catalysed by 3-methylcrotonyl-CoA carboxylase alpha subunit: G3H79_24145; 3-methylcrotonyl-CoA carboxylase beta subunit: G3H79_24150.
7. 3-Methylglutaconyl-CoA <=> (S)-3-Hydroxy-3-methylglutaryl-CoA. Reaction R02085. No gene is listed for this step.
8. (S)-3-Hydroxy-3-methylglutaryl-CoA <=> Acetoacetate. (S)-3-Hydroxy-3-methylglutaryl-CoA <=> Acetyl-CoA + Acetoacetate (R01360, EC 4.1.3.4). Catalysed by hydroxymethylglutaryl-CoA lyase: G3H79_24140.

Photorespiration (module M00532, partly present):
1. D-Ribulose 1,5-bisphosphate <=> 2-Phosphoglycolate + 3-Phospho-D-glycerate. Reaction R03140. No gene is listed for this step.
2. 2-Phosphoglycolate <=> Glycolate. 2-Phosphoglycolate + H2O <=> Glycolate + Orthophosphate (R01334, EC 3.1.3.18). Catalysed by phosphoglycolate phosphatase: G3H79_20455.
3. Glycolate + Oxygen <=> Glyoxylate + Hydrogen peroxide (R00475, EC 1.1.3.15). Catalysed by glycolate dehydrogenase FAD-linked subunit: G3H79_23180.
4. Hydrogen peroxide => Oxygen. 2 Hydrogen peroxide <=> Oxygen + 2 H2O (R00009, EC 1.11.1.6). Catalysed by catalase: G3H79_06635, G3H79_11815, G3H79_12580.
5. From the product of step 3: Glyoxylate + L-Glutamate <=> 2-Oxoglutarate + Glycine. Glycine + 2-Oxoglutarate <=> Glyoxylate + L-Glutamate (R00372, EC 2.6.1.44). Catalysed by alanine-glyoxylate transaminase / serine-glyoxylate transaminase / serine-pyruvate transaminase: G3H79_33630.
Alternative to step 5: Glyoxylate <=> Glycine. L-Alanine + Glyoxylate <=> Pyruvate + Glycine (R00369, EC 2.6.1.44). Catalysed by alanine-glyoxylate transaminase / serine-glyoxylate transaminase / serine-pyruvate transaminase: G3H79_33630.
6. Glycine <=> L-Serine. 5,10-Methylenetetrahydrofolate + Glycine + H2O <=> Tetrahydrofolate + L-Serine (R00945, EC 2.1.2.1). Catalysed by glycine hydroxymethyltransferase: G3H79_10470, G3H79_11190, G3H79_13750.
7. L-Serine + Glyoxylate <=> Hydroxypyruvate + Glycine (R00588, EC 2.6.1.45). Catalysed by alanine-glyoxylate transaminase / serine-glyoxylate transaminase / serine-pyruvate transaminase: G3H79_33630.
8. Hydroxypyruvate <=> D-Glycerate. Reaction R01388 or R01392. No gene is listed for this step.
9. D-Glycerate <=> 3-Phospho-D-glycerate. Reaction R01514. No gene is listed for this step.
10. From the product of step 7: Glycine <=> Ammonia. Reaction R01221 (gcvP, lpdA, gcvT, gcvH), as in step 4 of module M00621.

Phenylacetate degradation, phenylaxetate => acetyl-CoA/succinyl-CoA (module M00878, partly present):
1. Phenylacetic acid <=> Phenylacetyl-CoA. ATP + Phenylacetic acid + CoA <=> AMP + Diphosphate + Phenylacetyl-CoA (R02539, EC 6.2.1.30). Catalysed by phenylacetate-CoA ligase: paaF (G3H79_34930).
2. Phenylacetyl-CoA <=> 2-(1,2-Epoxy-1,2-dihydrophenyl)acetyl-CoA. Phenylacetyl-CoA + Oxygen + NADPH + H+ <=> 2-(1,2-Epoxy-1,2-dihydrophenyl)acetyl-CoA + H2O + NADP+ (R09838, EC 1.14.13.149). Catalysed by ring-1,2-phenylacetyl-CoA epoxidase subunit PaaA: paaA (G3H79_17910); ring-1,2-phenylacetyl-CoA epoxidase subunit PaaB: paaB (G3H79_17915); ring-1,2-phenylacetyl-CoA epoxidase subunit PaaC: paaC (G3H79_17920); ring-1,2-phenylacetyl-CoA epoxidase subunit PaaD: paaJ (G3H79_17925); ring-1,2-phenylacetyl-CoA epoxidase subunit PaaE: paaK (G3H79_17930).
3. 2-(1,2-Epoxy-1,2-dihydrophenyl)acetyl-CoA <=> 2-Oxepin-2(3H)-ylideneacetyl-CoA (R09837, EC 5.3.3.18). Catalysed by 2-(1,2-epoxy-1,2-dihydrophenyl)acetyl-CoA isomerase: G3H79_12175, G3H79_20935.
4. 2-Oxepin-2(3H)-ylideneacetyl-CoA <=> 3-Oxo-5,6-dehydrosuberyl-CoA semialdehyde. Reaction R09836. No gene is listed for this step.
5. 3-Oxo-5,6-dehydrosuberyl-CoA semialdehyde <=> 3-Oxo-5,6-dehydrosuberyl-CoA. Reaction R09820. No gene is listed for this step.
6. 3-Oxo-5,6-dehydrosuberyl-CoA <=> 5-Carboxy-2-pentenoyl-CoA. 3-Oxo-5,6-dehydrosuberyl-CoA + CoA <=> 5-Carboxy-2-pentenoyl-CoA + Acetyl-CoA (R09839, EC 2.3.1.223). Catalysed by 2-(1,2-epoxy-1,2-dihydrophenyl)acetyl-CoA isomerase: G3H79_12175, G3H79_20935.
7. 5-Carboxy-2-pentenoyl-CoA <=> (3S)-3-Hydroxyadipyl-CoA. 5-Carboxy-2-pentenoyl-CoA + H2O <=> (3S)-3-Hydroxyadipyl-CoA (R06942, EC 4.2.1.17). Catalysed by enoyl-CoA hydratase: G3H79_01550, G3H79_10530; 3-hydroxyacyl-CoA dehydrogenase / enoyl-CoA hydratase / 3-hydroxybutyryl-CoA epimerase: G3H79_04765.
8. (3S)-3-Hydroxyadipyl-CoA <=> 3-Oxoadipyl-CoA. (3S)-3-Hydroxyadipyl-CoA + NAD+ <=> 3-Oxoadipyl-CoA + NADH + H+ (R06941, EC 1.1.1.157, 1.1.1.35). Catalysed by 3-hydroxybutyryl-CoA dehydrogenase: G3H79_05990, G3H79_11075, G3H79_17885, G3H79_30755, G3H79_36205, G3H79_37610; 3-hydroxyacyl-CoA dehydrogenase / enoyl-CoA hydratase / 3-hydroxybutyryl-CoA epimerase: G3H79_04765.
9. 3-Oxoadipyl-CoA <=> Succinyl-CoA. Succinyl-CoA + Acetyl-CoA <=> CoA + 3-Oxoadipyl-CoA (R00829, EC 2.3.1.16). Catalysed by acetyl-CoA acyltransferase: G3H79_05005, G3H79_26270, G3H79_07790, G3H79_26400, G3H79_32230.

Shikimate pathway, phosphoenolpyruvate + erythrose-4P => chorismate (module M00022, partly present):
1. Phosphoenolpyruvate + D-Erythrose 4-phosphate <=> 2-Dehydro-3-deoxy-D-arabino-heptonate 7-phosphate. Phosphoenolpyruvate + D-Erythrose 4-phosphate + H2O <=> 2-Dehydro-3-deoxy-D-arabino-heptonate 7-phosphate + Orthophosphate (R01826, EC 2.5.1.54). Catalysed by 3-deoxy-7-phosphoheptulonate synthase: G3H79_08615, G3H79_23835, G3H79_27495; 3-deoxy-7-phosphoheptulonate synthase: aroF (G3H79_04010).
2. 2-Dehydro-3-deoxy-D-arabino-heptonate 7-phosphate <=> 3-Dehydroquinate. 2-Dehydro-3-deoxy-D-arabino-heptonate 7-phosphate <=> 3-Dehydroquinate + Orthophosphate (R03083, EC 4.2.3.4). Catalysed by 3-dehydroquinate synthase: G3H79_31290.
3. 3-Dehydroquinate <=> 3-Dehydroshikimate. 3-Dehydroquinate <=> 3-Dehydroshikimate + H2O (R03084, EC 4.2.1.10). Catalysed by 3-dehydroquinate dehydratase II: aroQ (G3H79_28520).
4. 3-Dehydroshikimate <=> Shikimate. Reaction R02413. No gene is listed for this step.
5. Shikimate <=> Shikimate 3-phosphate. ATP + Shikimate <=> ADP + Shikimate 3-phosphate (R02412, EC 2.7.1.71). Catalysed by shikimate kinase: G3H79_31285.
6. Shikimate 3-phosphate <=> 5-O-(1-Carboxyvinyl)-3-phosphoshikimate. Phosphoenolpyruvate + Shikimate 3-phosphate <=> Orthophosphate + 5-O-(1-Carboxyvinyl)-3-phosphoshikimate (R03460, EC 2.5.1.19). Catalysed by 3-phosphoshikimate 1-carboxyvinyltransferase: aroA (G3H79_11785).
7. 5-O-(1-Carboxyvinyl)-3-phosphoshikimate <=> Chorismate. 5-O-(1-Carboxyvinyl)-3-phosphoshikimate <=> Chorismate + Orthophosphate (R01714, EC 4.2.3.5). Catalysed by chorismate synthase: aroC (G3H79_31280).

Tryptophan biosynthesis, chorismate => tryptophan (module M00023, partly present):
1. Chorismate <=> Anthranilate. Chorismate + Ammonia <=> Anthranilate + Pyruvate + H2O (R00985, EC 4.1.3.27). Catalysed by anthranilate synthase component I: G3H79_23830, G3H79_27895. Alternatively: Chorismate + L-Glutamine <=> Anthranilate + Pyruvate + L-Glutamate (R00986, EC 4.1.3.27). Catalysed by anthranilate synthase component I: G3H79_23830, G3H79_27895.
2. Anthranilate <=> N-(5-Phospho-D-ribosyl)anthranilate. N-(5-Phospho-D-ribosyl)anthranilate + Diphosphate <=> Anthranilate + 5-Phospho-alpha-D-ribose 1-diphosphate (R01073, EC 2.4.2.18). Catalysed by anthranilate phosphoribosyltransferase: trpD (G3H79_23815), trpD (G3H79_27325).
3. N-(5-Phospho-D-ribosyl)anthranilate <=> 1-(2-Carboxyphenylamino)-1-deoxy-D-ribulose 5-phosphate (R03509, EC 5.3.1.24). Catalysed by phosphoribosyl isomerase A: priA.
4. 1-(2-Carboxyphenylamino)-1-deoxy-D-ribulose 5-phosphate <=> Indoleglycerol phosphate. 1-(2-Carboxyphenylamino)-1-deoxy-D-ribulose 5-phosphate <=> Indoleglycerol phosphate + CO2 + H2O (R03508, EC 4.1.1.48). Catalysed by indole-3-glycerol phosphate synthase: trpC (G3H79_23810), trpC (G3H79_27915).
5. Indoleglycerol phosphate <=> L-Tryptophan. L-Serine + Indoleglycerol phosphate <=> L-Tryptophan + D-Glyceraldehyde 3-phosphate + H2O (R02722, EC 4.2.1.20). Catalysed by tryptophan synthase alpha chain: G3H79_27930; tryptophan synthase beta chain: trpB (G3H79_27925).

Riboflavin biosynthesis, plants and bacteria, GTP => riboflavin/FMN/FAD (module M00125, partly present):
1. GTP <=> 2,5-Diamino-6-(5-phospho-D-ribosylamino)pyrimidin-4(3H)-one. GTP + 4 H2O <=> Formate + 2,5-Diamino-6-(5-phospho-D-ribosylamino)pyrimidin-4(3H)-one + 2 Orthophosphate (R00425, EC 3.5.4.25). Catalysed by 3,4-dihydroxy 2-butanone 4-phosphate synthase / GTP cyclohydrolase II: G3H79_31530.
2. 2,5-Diamino-6-(5-phospho-D-ribosylamino)pyrimidin-4(3H)-one <=> 5-Amino-6-(5'-phosphoribosylamino)uracil. Reaction R03459. No gene is listed for this step.
3. 5-Amino-6-(5'-phosphoribosylamino)uracil <=> 5-Amino-6-(5'-phospho-D-ribitylamino)uracil. Reaction R03458. No gene is listed for this step.
4. 5-Amino-6-(5'-phospho-D-ribitylamino)uracil <=> 5-Amino-6-(1-D-ribitylamino)uracil. Reaction R07280. No gene is listed for this step.
5. New starting compound: D-Ribulose 5-phosphate <=> L-3,4-Dihydroxybutan-2-one 4-phosphate. D-Ribulose 5-phosphate <=> L-3,4-Dihydroxybutan-2-one 4-phosphate + Formate (R07281, EC 4.1.99.12). Catalysed by 3,4-dihydroxy 2-butanone 4-phosphate synthase / GTP cyclohydrolase II: G3H79_31530.
6. 5-Amino-6-(1-D-ribitylamino)uracil + L-3,4-Dihydroxybutan-2-one 4-phosphate <=> 6,7-Dimethyl-8-(D-ribityl)lumazine. 5-Amino-6-(1-D-ribitylamino)uracil + L-3,4-Dihydroxybutan-2-one 4-phosphate <=> 6,7-Dimethyl-8-(D-ribityl)lumazine + 2 H2O + Orthophosphate (R04457, EC 2.5.1.78). Catalysed by 6,7-dimethyl-8-ribityllumazine synthase: G3H79_31535.
7. 6,7-Dimethyl-8-(D-ribityl)lumazine <=> Riboflavin. 2 6,7-Dimethyl-8-(D-ribityl)lumazine <=> Riboflavin + 5-Amino-6-(1-D-ribitylamino)uracil (R00066, EC 2.5.1.9). Catalysed by riboflavin synthase: G3H79_31520.
8. Riboflavin <=> FMN. ATP + Riboflavin <=> ADP + FMN (R00549, EC 2.7.1.26). Catalysed by riboflavin kinase / FMN adenylyltransferase: G3H79_09265.
9. FMN <=> FAD. ATP + FMN <=> Diphosphate + FAD (R00161, EC 2.7.7.2). Catalysed by riboflavin kinase / FMN adenylyltransferase: G3H79_09265.

De novo pyrimidine biosynthesis, glutamine (+ PRPP) => UMP (module M00051, partly present):
1. L-Glutamine <=> Carbamoyl phosphate. Reaction R00575 (carB, carA), as in step 2 of module M00978.
2. Carbamoyl phosphate <=> N-Carbamoyl-L-aspartate. Carbamoyl phosphate + L-Aspartate <=> Orthophosphate + N-Carbamoyl-L-aspartate (R01397, EC 2.1.3.2). Catalysed by aspartate carbamoyltransferase catalytic subunit: G3H79_31325.
3. N-Carbamoyl-L-aspartate <=> (S)-Dihydroorotate. (S)-Dihydroorotate + H2O <=> N-Carbamoyl-L-aspartate (R01993, EC 3.5.2.3). Catalysed by dihydroorotase: G3H79_31330.
4. (S)-Dihydroorotate <=> Orotate. (S)-Dihydroorotate + Quinone <=> Orotate + Hydroquinone (R01868, EC 1.3.5.2). Catalysed by dihydroorotate dehydrogenase: G3H79_31350.
5. Orotate + 5-Phospho-alpha-D-ribose 1-diphosphate <=> Orotidine 5'-phosphate. Orotidine 5'-phosphate + Diphosphate <=> Orotate + 5-Phospho-alpha-D-ribose 1-diphosphate (R01870, EC 2.4.2.10). Catalysed by orotate phosphoribosyltransferase: G3H79_17050.
6. Orotidine 5'-phosphate <=> UMP. Orotidine 5'-phosphate <=> UMP + CO2 (R00965, EC 4.1.1.23). Catalysed by orotidine-5'-phosphate decarboxylase: pyrF (G3H79_31355).

F420 biosynthesis, archaea (module M00378, partly present):
1. 5-Amino-6-(1-D-ribitylamino)uracil <=> 5-Amino-5-(4-hydroxybenzyl)-6-(D-ribitylimino)-5,6-dihydrouracil. 5-Amino-6-(1-D-ribitylamino)uracil + L-Tyrosine + S-Adenosyl-L-methionine <=> 5-Amino-5-(4-hydroxybenzyl)-6-(D-ribitylimino)-5,6-dihydrouracil + Iminoglycine + L-Methionine + 5'-Deoxyadenosine (R12161, EC 2.5.1.147). Catalysed by FO synthase: G3H79_21110.
2. 5-Amino-5-(4-hydroxybenzyl)-6-(D-ribitylimino)-5,6-dihydrouracil <=> 7,8-Didemethyl-8-hydroxy-5-deazariboflavin. 5-Amino-5-(4-hydroxybenzyl)-6-(D-ribitylimino)-5,6-dihydrouracil + S-Adenosyl-L-methionine <=> 7,8-Didemethyl-8-hydroxy-5-deazariboflavin + Ammonia + L-Methionine + 5'-Deoxyadenosine (R12162, EC 4.3.1.32). Catalysed by FO synthase: G3H79_21110.
3. New starting compound: (2S)-2-Phospholactate <=> (2S)-Lactyl-2-diphospho-5'-guanosine. (2S)-2-Phospholactate + GTP <=> (2S)-Lactyl-2-diphospho-5'-guanosine + Diphosphate (R09397, EC 2.7.7.68). Catalysed by 2-phospho-L-lactate/phosphoenolpyruvate guanylyltransferase: cofC (G3H79_09910).
4. (2S)-Lactyl-2-diphospho-5'-guanosine + 7,8-Didemethyl-8-hydroxy-5-deazariboflavin <=> Coenzyme F420-0. 7,8-Didemethyl-8-hydroxy-5-deazariboflavin + (2S)-Lactyl-2-diphospho-5'-guanosine <=> Coenzyme F420-0 + GMP (R09398, EC 2.7.8.28). Catalysed by LPPG:FO 2-phospho-L-lactate transferase: G3H79_22490.
5. Coenzyme F420-0 <=> Coenzyme F420-1. Coenzyme F420-0 + GTP + L-Glutamate <=> Coenzyme F420-1 + GDP + Orthophosphate (R09399, EC 6.3.2.31). Catalysed by dehydro coenzyme F420 reductase / coenzyme F420-0:L-glutamate ligase / coenzyme F420-1:gamma-L-glutamate ligase: G3H79_22485.
6. Coenzyme F420-1 <=> Coenzyme F420. Coenzyme F420-1 + GTP + L-Glutamate <=> Coenzyme F420 + GDP + Orthophosphate (R09400, EC 6.3.2.34). Catalysed by dehydro coenzyme F420 reductase / coenzyme F420-0:L-glutamate ligase / coenzyme F420-1:gamma-L-glutamate ligase: G3H79_22485.

Thiamine biosynthesis, prokaryotes, AIR (+ DXP/glycine) => TMP/TPP (module M00895, partly present):
1. Sulfur-carrier protein <=> Adenylyl-[sulfur-carrier protein]. Reaction R07459. No gene is listed for this step.
2. Adenylyl-[sulfur-carrier protein] <=> Thiocarboxy-[sulfur-carrier protein]. Reaction R07461. No gene is listed for this step.
3. New starting compound: Glycine <=> Iminoglycine. Glycine + Oxygen <=> Iminoglycine + Hydrogen peroxide (R07463, EC 1.4.3.19). Catalysed by glycine oxidase: thiO (G3H79_27535).
4. 1-Deoxy-D-xylulose 5-phosphate + Iminoglycine + Thiocarboxy-[sulfur-carrier protein] <=> 2-[(2R,5Z)-2-Carboxy-4-methylthiazol-5(2H)-ylidene]ethyl phosphate. 1-Deoxy-D-xylulose 5-phosphate + Iminoglycine + Thiocarboxy-[sulfur-carrier protein] <=> 2-[(2R,5Z)-2-Carboxy-4-methylthiazol-5(2H)-ylidene]ethyl phosphate + Sulfur-carrier protein + 2 H2O (R10247, EC 2.8.1.10). Catalysed by thiazole synthase: G3H79_27525.
5. 2-[(2R,5Z)-2-Carboxy-4-methylthiazol-5(2H)-ylidene]ethyl phosphate <=> 2-(2-Carboxy-4-methylthiazol-5-yl)ethyl phosphate. Reaction R09977. No gene is listed for this step.
6. New starting compound: Aminoimidazole ribotide <=> 4-Amino-2-methyl-5-(phosphooxymethyl)pyrimidine. Aminoimidazole ribotide + S-Adenosyl-L-methionine <=> 4-Amino-2-methyl-5-(phosphooxymethyl)pyrimidine + 5'-Deoxyadenosine + L-Methionine + Formate + CO (R03472, EC 4.1.99.17). Catalysed by phosphomethylpyrimidine synthase: thiC (G3H79_18545).
7. 4-Amino-2-methyl-5-(phosphooxymethyl)pyrimidine <=> 4-Amino-5-hydroxymethyl-2-methylpyrimidine diphosphate. ATP + 4-Amino-2-methyl-5-(phosphooxymethyl)pyrimidine <=> ADP + 4-Amino-5-hydroxymethyl-2-methylpyrimidine diphosphate (R04509, EC 2.7.4.7). Catalysed by hydroxymethylpyrimidine/phosphomethylpyrimidine kinase: thiD (G3H79_09875).
8. 4-Amino-5-hydroxymethyl-2-methylpyrimidine diphosphate + 2-(2-Carboxy-4-methylthiazol-5-yl)ethyl phosphate <=> Thiamin monophosphate. 4-Amino-5-hydroxymethyl-2-methylpyrimidine diphosphate + 2-(2-Carboxy-4-methylthiazol-5-yl)ethyl phosphate <=> Thiamin monophosphate + Diphosphate + CO2 (R10712, EC 2.5.1.3). Catalysed by thiamine-phosphate pyrophosphorylase: G3H79_27550.
9. Thiamin monophosphate <=> Thiamin diphosphate. ATP + Thiamin monophosphate <=> ADP + Thiamin diphosphate (R00617, EC 2.7.4.16). Catalysed by thiamine-monophosphate kinase: G3H79_09880.

Pantothenate biosynthesis, valine/L-aspartate => pantothenate (module M00119, partly present):
1. L-Valine <=> 3-Methyl-2-oxobutanoic acid. Reaction R01214 (G3H79_04390, G3H79_10125, G3H79_31020, G3H79_36270), as in step 5 of module M00019.
2. 3-Methyl-2-oxobutanoic acid <=> 2-Dehydropantoate. 5,10-Methylenetetrahydrofolate + 3-Methyl-2-oxobutanoic acid + H2O <=> Tetrahydrofolate + 2-Dehydropantoate (R01226, EC 2.1.2.11). Catalysed by 3-methyl-2-oxobutanoate hydroxymethyltransferase: panB (G3H79_26750).
3. 2-Dehydropantoate <=> (R)-Pantoate. (R)-Pantoate + NADP+ <=> 2-Dehydropantoate + NADPH + H+ (R02472, EC 1.1.1.169). Catalysed by 2-dehydropantoate 2-reductase: G3H79_00770, G3H79_05395, G3H79_07260, G3H79_35680.
4. New starting compound: L-Aspartate <=> beta-Alanine. L-Aspartate <=> beta-Alanine + CO2 (R00489, EC 4.1.1.15). Catalysed by glutamate decarboxylase: G3H79_16175.
5. (R)-Pantoate + beta-Alanine <=> Pantothenate. ATP + (R)-Pantoate + beta-Alanine <=> AMP + Diphosphate + Pantothenate (R02473, EC 6.3.2.1). Catalysed by pantoate--beta-alanine ligase: G3H79_16010.

Trehalose biosynthesis, D-glucose-1P => trehalose (module M00565, partly present):
1. D-Glucose 1-phosphate <=> ADP-glucose. ATP + D-Glucose 1-phosphate <=> Diphosphate + ADP-glucose (R00948, EC 2.7.7.27). Catalysed by glucose-1-phosphate adenylyltransferase: glgC (G3H79_03610).
2. ADP-glucose <=> Amylose. Reaction R02421. No gene is listed for this step.
3. Amylose <=> Starch (R02110, EC 2.4.1.18). Catalysed by 1,4-alpha-glucan branching enzyme: glgB (G3H79_07375), glgB (G3H79_10615).
4. Starch <=> Maltodextrin. Starch + n H2O <=> (n+1) Maltodextrin (R11261, EC 3.2.1.68). Catalysed by isoamylase: glgX (G3H79_07350), glgX (G3H79_07405), glgX (G3H79_10545).
5. Maltodextrin <=> 1-alpha-D-[(1->4)-alpha-D-Glucosyl](n-1)-alpha-D-glucopyranoside (R01824, EC 5.4.99.15). Catalysed by (1->4)-alpha-D-glucan 1-alpha-D-glucosylmutase: treY (G3H79_07360).
6. 1-alpha-D-[(1->4)-alpha-D-Glucosyl](n-1)-alpha-D-glucopyranoside <=> alpha,alpha-Trehalose. 1-alpha-D-[(1->4)-alpha-D-Glucosyl](n-1)-alpha-D-glucopyranoside + H2O <=> alpha,alpha-Trehalose + Maltodextrin (R11256, EC 3.2.1.141). Catalysed by maltooligosyltrehalose trehalohydrolase: treZ (G3H79_07415).

Lysine degradation, bacteria, L-lysine => succinate (module M00956, partly present):
1. L-Lysine <=> Cadaverine. L-Lysine <=> Cadaverine + CO2 (R00462, EC 4.1.1.18). Catalysed by lysine decarboxylase: G3H79_24115.
2. Cadaverine <=> 5-Aminopentanal. Cadaverine + 2-Oxoglutarate <=> 5-Aminopentanal + L-Glutamate (R12214, EC 2.6.1.82). Catalysed by putrescine aminotransferase: G3H79_00085, G3H79_01775, G3H79_40450.
3. 5-Aminopentanal <=> 5-Aminopentanoate. Reaction R12215. No gene is listed for this step.
4. 5-Aminopentanoate <=> 5-Oxopentanoate. Reaction R02274 (gabT), as in step 3 of module M00957.
5. 5-Oxopentanoate <=> Glutarate. Reaction R02401 (G3H79_14180, G3H79_33585, G3H79_38380), as in step 4 of module M00957.
6. Glutarate + 2-Oxoglutarate <=> (S)-2-Hydroxyglutarate + Succinate. Reaction R12216. No gene is listed for this step.
7. (S)-2-Hydroxyglutarate <=> 2-Oxoglutarate. Reaction R12217 (lhgO), as in step 6 of module M00957.

NAD biosynthesis, tryptophan => quinolinate => NAD (module M00912, partly present):
1. L-Tryptophan <=> L-Formylkynurenine. L-Tryptophan + Oxygen <=> L-Formylkynurenine (R00678, EC 1.13.11.11). Catalysed by tryptophan 2,3-dioxygenase: G3H79_17030.
2. L-Formylkynurenine <=> L-Kynurenine. Reaction R01959. No gene is listed for this step.
3. L-Kynurenine <=> 3-Hydroxy-L-kynurenine. Reaction R01960. No gene is listed for this step.
4. 3-Hydroxy-L-kynurenine <=> 3-Hydroxyanthranilate. 3-Hydroxy-L-kynurenine + H2O <=> 3-Hydroxyanthranilate + L-Alanine (R02668, EC 3.7.1.3). Catalysed by kynureninase: kynU (G3H79_17025).
5. 3-Hydroxyanthranilate <=> 2-Amino-3-carboxymuconate semialdehyde. Reaction R02665. No gene is listed for this step.
6. 2-Amino-3-carboxymuconate semialdehyde <=> Quinolinate. Quinolinate + H2O <=> 2-Amino-3-carboxymuconate semialdehyde (R04293). Non-enzymatic.
7. Quinolinate <=> Nicotinate D-ribonucleotide. Reaction R03348 (G3H79_15995), as in step 3 of module M00115.
8. Nicotinate D-ribonucleotide <=> Deamino-NAD+. Reaction R03005 (G3H79_25065), as in step 4 of module M00115.
9. Deamino-NAD+ <=> NAD+. Reaction R00257 (G3H79_26775, G3H79_38870), as in step 5 of module M00115.

Pyrimidine degradation, uracil => beta-alanine, thymine => 3-aminoisobutanoate (module M00046, partly present):
1. Uracil <=> 5,6-Dihydrouracil. Reaction R00978 or R00977. No gene is listed for this step.
2. 5,6-Dihydrouracil <=> 3-Ureidopropionate. 5,6-Dihydrouracil + H2O <=> 3-Ureidopropionate (R02269, EC 3.5.2.2). Catalysed by dihydropyrimidinase: hydA (G3H79_06185).
3. 3-Ureidopropionate <=> beta-Alanine. 3-Ureidopropionate + H2O <=> beta-Alanine + CO2 + Ammonia (R00905, EC 3.5.1.6). Catalysed by beta-ureidopropionase: G3H79_06195; beta-ureidopropionase / N-carbamoyl-L-amino-acid hydrolase: G3H79_22150.
4. New starting compound: Thymine <=> (R)-5,6-Dihydrothymine. Reaction R01415 or R11026. No gene is listed for this step.
5. (R)-5,6-Dihydrothymine <=> (R)-3-Ureidoisobutyrate. (R)-5,6-Dihydrothymine + H2O <=> (R)-3-Ureidoisobutyrate (R03055, EC 3.5.2.2). Catalysed by dihydropyrimidinase: hydA.
6. (R)-3-Ureidoisobutyrate <=> (R)-3-Amino-2-methylpropanoate. (R)-3-Ureidoisobutyrate + H2O <=> (R)-3-Amino-2-methylpropanoate + CO2 + Ammonia (R04666, EC 3.5.1.6). Catalysed by beta-ureidopropionase: G3H79_06195; beta-ureidopropionase / N-carbamoyl-L-amino-acid hydrolase: G3H79_22150.

Tyrosine degradation, tyrosine => homogentisate (module M00044, partly present):
1. L-Tyrosine <=> 3-(4-Hydroxyphenyl)pyruvate. L-Tyrosine + 2-Oxoglutarate <=> 3-(4-Hydroxyphenyl)pyruvate + L-Glutamate (R00734, EC 2.6.1.1, 2.6.1.9). Catalysed by aspartate aminotransferase: G3H79_14655; histidinol-phosphate aminotransferase: hisC, G3H79_27840, G3H79_29085.
2. 3-(4-Hydroxyphenyl)pyruvate <=> Homogentisate. 3-(4-Hydroxyphenyl)pyruvate + Oxygen <=> Homogentisate + CO2 (R02521, EC 1.13.11.27). Catalysed by 4-hydroxyphenylpyruvate dioxygenase: hppD (G3H79_23170).
3. Homogentisate <=> 4-Maleylacetoacetate. Homogentisate + Oxygen <=> 4-Maleylacetoacetate (R02519, EC 1.13.11.5). Catalysed by homogentisate 1,2-dioxygenase: hmgA (G3H79_30065).
4. 4-Maleylacetoacetate <=> 4-Fumarylacetoacetate. Reaction R03181. No gene is listed for this step.
5. 4-Fumarylacetoacetate <=> Acetoacetate + Fumarate. Acetoacetate + Fumarate <=> 4-Fumarylacetoacetate + H2O (R01364, EC 3.7.1.2). Catalysed by fumarylacetoacetase: fahA (G3H79_14955).

Fatty acid biosynthesis, initiation (module M00082, partly present):
1. Acetyl-CoA <=> Malonyl-CoA. ATP + Acetyl-CoA + HCO3- <=> ADP + Orthophosphate + Malonyl-CoA (R00742, EC 6.4.1.2). Catalysed by acetyl-CoA/propionyl-CoA/long-chain acyl-CoA carboxylase, biotin carboxylase, biotin carboxyl carrier protein: G3H79_13180.
2. Malonyl-CoA <=> Malonyl-[acyl-carrier protein]. Malonyl-CoA + Acyl-carrier protein <=> CoA + Malonyl-[acyl-carrier protein] (R01626, EC 2.3.1.39). Catalysed by [acyl-carrier-protein] S-malonyltransferase: G3H79_02395, G3H79_03735, G3H79_25985.
3. From the substrate of step 1: Acetyl-CoA <=> Acetyl-[acyl-carrier protein]. Reaction R01624. No gene is listed for this step.
4. Acetyl-[acyl-carrier protein] + Malonyl-[acyl-carrier protein] <=> Acetoacetyl-[acp]. Acetyl-[acyl-carrier protein] + Malonyl-[acyl-carrier protein] <=> Acetoacetyl-[acp] + CO2 + Acyl-carrier protein (R04355, EC 2.3.1.179). Catalysed by 3-oxoacyl-[acyl-carrier-protein] synthase II: G3H79_01955, G3H79_23770, fabF (G3H79_25970).
Alternative to steps 3-4: Acetyl-CoA + Malonyl-[acyl-carrier protein] <=> Acetoacetyl-[acp]. Acetyl-CoA + Malonyl-[acyl-carrier protein] <=> Acetoacetyl-[acp] + CoA + CO2 (R10707, EC 2.3.1.180). Catalysed by 3-oxoacyl-[acyl-carrier-protein] synthase III: G3H79_00105, G3H79_05375, G3H79_25980, G3H79_36220, G3H79_40430.

Semi-phosphorylative Entner-Doudoroff pathway, gluconate => glycerate-3P (module M00308, partly present):
1. D-Gluconic acid <=> 2-Dehydro-3-deoxy-D-gluconate. Reaction R01538. No gene is listed for this step.
2. 2-Dehydro-3-deoxy-D-gluconate <=> 2-Dehydro-3-deoxy-6-phospho-D-gluconate. ATP + 2-Dehydro-3-deoxy-D-gluconate <=> ADP + 2-Dehydro-3-deoxy-6-phospho-D-gluconate (R01541, EC 2.7.1.45). Catalysed by 2-dehydro-3-deoxygluconokinase: G3H79_12885, G3H79_26105.
3. 2-Dehydro-3-deoxy-6-phospho-D-gluconate <=> D-Glyceraldehyde 3-phosphate + Pyruvate (R05605, EC 4.1.2.14). Catalysed by 2-dehydro-3-deoxyphosphogluconate aldolase / (4S)-4-hydroxy-2-oxoglutarate aldolase: G3H79_26110, eda (G3H79_26475).
4. D-Glyceraldehyde 3-phosphate <=> 3-Phospho-D-glyceroyl phosphate. Reaction R01061 (G3H79_02950, gap), as in step 6 of module M00001.
5. 3-Phospho-D-glyceroyl phosphate <=> 3-Phospho-D-glycerate. Reaction R01512 (G3H79_28610), as in step 7 of module M00001.

Molybdenum cofactor biosynthesis, GTP => molybdenum cofactor (module M00880, partly present):
1. GTP <=> (8S)-3',8-Cyclo-7,8-dihydroguanosine 5'-triphosphate. GTP + S-Adenosyl-L-methionine + Reduced acceptor <=> (8S)-3',8-Cyclo-7,8-dihydroguanosine 5'-triphosphate + 5'-Deoxyadenosine + L-Methionine + Acceptor (R09394, EC 4.1.99.22). Catalysed by GTP 3',8-cyclase: moaA (G3H79_29350).
2. (8S)-3',8-Cyclo-7,8-dihydroguanosine 5'-triphosphate <=> Precursor Z. (8S)-3',8-Cyclo-7,8-dihydroguanosine 5'-triphosphate + H2O <=> Precursor Z + Diphosphate (R11372, EC 4.6.1.17). Catalysed by cyclic pyranopterin monophosphate synthase: moaC (G3H79_21565).
3. Precursor Z <=> Molybdopterin. Precursor Z + 2 Thiocarboxy-[sulfur-carrier protein] <=> Molybdopterin + 2 Sulfur-carrier protein (R09395, EC 2.8.1.12). Catalysed by molybdopterin synthase catalytic subunit: G3H79_11860.
4. Molybdopterin <=> Adenylated molybdopterin. Reaction R09726. No gene is listed for this step.
5. Adenylated molybdopterin <=> Molybdoenzyme molybdenum cofactor. Adenylated molybdopterin + Molybdate <=> Molybdoenzyme molybdenum cofactor + AMP + H2O (R09735, EC 2.10.1.1). Catalysed by molybdopterin molybdotransferase: G3H79_21560.

Betaine degradation, bacteria, betaine => pyruvate (module M00975, partly present):
1. Betaine <=> N,N-Dimethylglycine. Reaction R13016. No gene is listed for this step.
2. N,N-Dimethylglycine <=> Sarcosine. N,N-Dimethylglycine + Tetrahydrofolate + Oxygen <=> Sarcosine + 5,10-Methylenetetrahydrofolate + Hydrogen peroxide (R01564, EC 1.5.3.10). Catalysed by dimethylglycine oxidase: G3H79_31790.
3. Sarcosine <=> Glycine. Sarcosine + H2O + Oxygen <=> Glycine + Formaldehyde + Hydrogen peroxide (R00610, EC 1.5.3.1). Catalysed by sarcosine oxidase: solA (G3H79_31785).
4. Glycine <=> L-Serine. Reaction R00945 (G3H79_10470, G3H79_11190, G3H79_13750), as in step 6 of module M00532.
5. L-Serine <=> Pyruvate. L-Serine <=> Pyruvate + Ammonia (R00220, EC 4.3.1.17, 4.3.1.19). Catalysed by L-serine dehydratase: G3H79_10475; threonine dehydratase: G3H79_13010, G3H79_39795.

Ergothioneine biosynthesis, bacteria, histidine => ergothioneine (module M01062, partly present):
1. L-Glutamate + L-Cysteine <=> gamma-L-Glutamyl-L-cysteine. ATP + L-Glutamate + L-Cysteine <=> ADP + Orthophosphate + gamma-L-Glutamyl-L-cysteine (R00894, EC 6.3.2.2). Catalysed by glutamate---cysteine ligase: egtA (G3H79_03195); glutamate---cysteine ligase / carboxylate-amine ligase: G3H79_39045.
2. New starting compound: L-Histidine <=> Hercynine. L-Histidine + 3 S-Adenosyl-L-methionine + H+ <=> Hercynine + 3 S-Adenosyl-L-homocysteine (R01169, EC 2.1.1.44). Catalysed by L-histidine Nalpha-methyltransferase: egtD (G3H79_03210).
3. gamma-L-Glutamyl-L-cysteine + Hercynine <=> gamma-L-Glutamyl-S-(hercyn-2-yl)-L-cysteine S-oxide. Hercynine + gamma-L-Glutamyl-L-cysteine + Oxygen <=> gamma-L-Glutamyl-S-(hercyn-2-yl)-L-cysteine S-oxide + H2O (R11013, EC 1.14.99.50). Catalysed by gamma-glutamyl hercynylcysteine S-oxide synthase: G3H79_03200.
4. gamma-L-Glutamyl-S-(hercyn-2-yl)-L-cysteine S-oxide <=> S-(Hercyn-2-yl)-L-cysteine S-oxide. gamma-L-Glutamyl-S-(hercyn-2-yl)-L-cysteine S-oxide + H2O <=> S-(Hercyn-2-yl)-L-cysteine S-oxide + L-Glutamate (R11021, EC 3.5.1.118). Catalysed by gamma-glutamyl hercynylcysteine S-oxide hydrolase: egtC (G3H79_03205).
5. S-(Hercyn-2-yl)-L-cysteine S-oxide <=> Ergothioneine. Reaction R11023. No gene is listed for this step.

Phenylalanine biosynthesis, chorismate => phenylpyruvate => phenylalanine (module M00024, partly present):
1. Chorismate <=> Prephenate (R01715, EC 5.4.99.5). Catalysed by chorismate mutase: G3H79_28110; chorismate mutase: G3H79_14155, G3H79_34965; chorismate mutase: aroH (G3H79_29680).
2. Prephenate <=> Phenylpyruvate. Prephenate <=> Phenylpyruvate + H2O + CO2 (R01373, EC 4.2.1.51, 4.2.1.91). Catalysed by cyclohexadienyl dehydratase: G3H79_01430; prephenate dehydratase: pheA (G3H79_18675).
3. Phenylpyruvate <=> L-Phenylalanine. L-Phenylalanine + 2-Oxoglutarate <=> Phenylpyruvate + L-Glutamate (R00694, EC 2.6.1.1, 2.6.1.9). Catalysed by aspartate aminotransferase: G3H79_14655; histidinol-phosphate aminotransferase: hisC, G3H79_27840, G3H79_29085.

C1-unit interconversion, prokaryotes (module M00140, partly present):
1. Tetrahydrofolate <=> 5,10-Methylenetetrahydrofolate. Reaction R00945 (G3H79_10470, G3H79_11190, G3H79_13750), as in step 6 of module M00532.
2. 5,10-Methylenetetrahydrofolate <=> 5,10-Methenyltetrahydrofolate. 5,10-Methylenetetrahydrofolate + NADP+ <=> 5,10-Methenyltetrahydrofolate + NADPH (R01220, EC 1.5.1.5). Catalysed by methylenetetrahydrofolate dehydrogenase (NADP+) / methenyltetrahydrofolate cyclohydrolase: G3H79_13990.
